Fructose and mannose metabolism in Arabidopsis thaliana
Subsystem of manualGapfilling (sysbiolux/ISB705MetabolicNetworkModeling), a genome-scale metabolic model of Arabidopsis thaliana. It holds 10 reactions and 24 genes.

- (2R)-2-Hydroxy-3-(phosphonooxy)-propanal_c <=> Glycerone phosphate_c in the unknownCompartment3. triosephosphate isomerase, chloroplast, putative, encoded by TIM or TPI. GENE_LIST: AT2G21170 AT3G55440
Gene Name:
Enzyme Name: triosephosphate isomerase, chloroplast, putative triosephosphate isomerase, cytosolic, putative
EC: 5.3.1.1
- (2R)-2-Hydroxy-3-(phosphonooxy)-propanal_c + Glycerone phosphate_c <=> beta-D-Fructose 1,6-bisphosphate in the unknownCompartment3. fructose-bisphosphate aldolase, putative, encoded by PDE345 or FBA1 or FBA6 or FBA8 or FBA7 or FBA5 or FBA2 or FBA4. GENE_LIST: AT2G01140 AT2G21330 AT2G36460 AT3G52930 AT4G26520 AT4G26530 AT4G38970 AT5G03690
Gene Name:
Enzyme Name: fructose-bisphosphate aldolase, putative
EC: 4.1.2.13
- H2O_c + beta-D-Fructose 1,6-bisphosphate => Orthophosphate_c + beta-D-Fructose 6-phosphate in the unknownCompartment3. fructose-1,6-bisphosphatase, putative / D-fructose-1,6-bisphosphate 1-phosphohydrolase, putative / FBPase, putative, encoded by FBP or HCEF1. GENE_LIST: AT1G43670 AT3G54050
Gene Name:
Enzyme Name: fructose-1,6-bisphosphatase, putative / D-fructose-1,6-bisphosphate 1-phosphohydrolase, putative / FBPase, putative
EC: 3.1.3.11
- ATP_c + beta-D-Fructose 6-phosphate => ADP_c + beta-D-Fructose 2,6-bisphosphate in the unknownCompartment3. F2KP (FRUCTOSE-2,6-BISPHOSPHATASE), fructose-2,6-bisphosphate 2-phosphatase, encoded by F2KP. GENE_LIST: AT1G07110
Gene Name: F2KP
Enzyme Name: F2KP (FRUCTOSE-2,6-BISPHOSPHATASE), fructose-2,6-bisphosphate 2-phosphatase
EC: 2.7.1.105; 3.1.3.46
- H2O_c + beta-D-Fructose 2,6-bisphosphate => Orthophosphate_c + beta-D-Fructose 6-phosphate in the unknownCompartment3. F2KP (FRUCTOSE-2,6-BISPHOSPHATASE), fructose-2,6-bisphosphate 2-phosphatase, encoded by F2KP. GENE_LIST: AT1G07110
Gene Name: F2KP
Enzyme Name: F2KP (FRUCTOSE-2,6-BISPHOSPHATASE), fructose-2,6-bisphosphate 2-phosphatase
EC: 2.7.1.105; 3.1.3.46
- beta-D-Fructose 1,6-bisphosphate <=> (2R)-2-Hydroxy-3-(phosphonooxy)-propanal_p + Glycerone phosphate_p in the unknownCompartment6. fructose-bisphosphate aldolase, putative, encoded by PDE345 or FBA1 or FBA6 or FBA8 or FBA7 or FBA5 or FBA2 or FBA4. GENE_LIST: AT2G01140 AT2G21330 AT2G36460 AT3G52930 AT4G26520 AT4G26530 AT4G38970 AT5G03690
Gene Name:
Enzyme Name: fructose-bisphosphate aldolase, putative
EC: 4.1.2.13
- Glycerone phosphate_p <=> (2R)-2-Hydroxy-3-(phosphonooxy)-propanal_p in the unknownCompartment6. triosephosphate isomerase, chloroplast, putative, encoded by TIM or TPI. GENE_LIST: AT2G21170 AT3G55440
Gene Name:
Enzyme Name: triosephosphate isomerase, chloroplast, putative
EC: 5.3.1.1
- H2O_p + beta-D-Fructose 1,6-bisphosphate => Orthophosphate_p + beta-D-Fructose 6-phosphate in the unknownCompartment6. fructose-1,6-bisphosphatase, putative / D-fructose-1,6-bisphosphate 1-phosphohydrolase, putative / FBPase, putative, encoded by FBP or HCEF1. GENE_LIST: AT1G43670 AT3G54050
Gene Name:
Enzyme Name: fructose-1,6-bisphosphatase, putative / D-fructose-1,6-bisphosphate 1-phosphohydrolase, putative / FBPase, putative
EC: 3.1.3.11
- alpha-D-Glucose_c <=> D-Fructose in the unknownCompartment3. xylose isomerase family protein, encoded by AT5G57655. GENE_LIST: AT5G57655
Gene Name: no gene name found ath00040.gene
Enzyme Name: xylose isomerase family protein
EC: 5.3.1.5
- ATP_c + D-Fructose => ADP_c + beta-D-Fructose 6-phosphate in the unknownCompartment3. pfkB-type carbohydrate kinase family protein, encoded by AT1G06030 or HXK3 or AT1G66430 or HXK2 or AT2G31390 or AT3G59480 or AT4G10260 or HXK1 or HKL3 or AT5G51830. GENE_LIST: AT1G06030 AT1G47840 AT1G66430 AT2G19860 AT2G31390 AT3G59480 AT4G10260 AT4G29130 AT4G37840 AT5G51830
Gene Name:
Enzyme Name: hexokinase, putative pfkB-type carbohydrate kinase family protein
EC: 2.7.1.1 2.7.1.4

Genes: AT1G06030, HXK3, AT1G66430, HXK2, AT2G31390, AT3G59480, AT4G10260, HXK1, HKL3, AT5G51830, TIM, TPI, PDE345, FBA1, FBA6, FBA8, FBA7, FBA5, FBA2, FBA4, FBP, HCEF1, AT5G57655, F2KP